Lipopolysaccharide biosynthesis in Shewanella oneidensis
Subsystem of Shewanella_oneidensis_MR-1_SEED_model (yw595/SEED), a genome-scale metabolic model of Shewanella oneidensis. It holds 18 reactions and 16 genes.
The model file names no subsystems; reactions are grouped by the subsystem or pathway that their identifiers have in BiGG, VMH, KEGG or MetaCyc, so a group may be only a fragment of its pathway.

1. (R)-3-Hydroxytetradecanoly-[acyl-carrier-protein]:UDP-N-acetyl-, EC 2.3.1.129
   UDP-N-acetylglucosamine + HMA => UDP-3-O-(beta-hydroxymyristoyl)-N-acetylglucosamine + ACP  (cytosol)
   Genes: peg.1477

2. UDP-3-O-acetylglucosamine deacetylase, EC 3.5.1.-
   H2O + UDP-3-O-(beta-hydroxymyristoyl)-N-acetylglucosamine <=> Acetate + UDP-3-O-(beta-hydroxymyristoyl)-D-glucosamine  (cytosol)
   Genes: peg.3773

3. UDP-3-O-(3-hydroxymyristoyl)glucosamine acyltransferase, EC 2.3.1.-
   UDP-3-O-(beta-hydroxymyristoyl)-D-glucosamine + HMA => H+ + UDP-2,3-bis(3-hydroxytetradecanoyl)glucosamine + ACP  (cytosol)
   Genes: peg.1475

4. UDP-2,3-bis(3-hydroxytetradecanoyl)-beta-D-glucosamine:2,3-bis-(3-, EC 2.4.1.182
   UDP-2,3-bis(3-hydroxytetradecanoyl)glucosamine + Lipid X <=> UDP + Lipid A disaccharide  (cytosol)
   Genes: peg.1478

5. ATP:2,3,2',3'-tetrakis(3-hydroxytetradecanoyl)-D-glucosaminyl-beta-, EC 2.7.1.130
   ATP + Lipid A disaccharide <=> ADP + Lipid IV(A)  (cytosol)
   Genes: peg.2512

6. 3-deoxy-D-manno-octulosonic acid transferase, EC 2.-.-.-
   CMP-KDO + Lipid IV(A) <=> CMP + KDO-lipid IV(A)  (cytosol)
   Genes: peg.4191

7. 3-deoxy-D-manno-octulosonic acid transferase, EC 2.-.-.-
   CMP-KDO + KDO-lipid IV(A) <=> CMP + kdo2-lipid iva  (cytosol)
   Genes: peg.4191

8. Endotoxin Synthesis (lauroyl transferase), EC 2.3.1.-
   kdo2-lipid iva + Dodecanoyl-ACP => Lauroyl-KDO2-lipid IV(A) + ACP  (cytosol)
   Genes: peg.3368

9. Endotoxin Synthesis (myristoyl transferase), EC 2.3.1.-
   Lauroyl-KDO2-lipid IV(A) + Myristoyl-ACP => kdo2-lipid a + ACP  (cytosol)
   Genes: peg.1871

10. UDP-2,3-bis(3-hydroxytetradecanoyl)glucosamine diphosphatase, EC 3.6.1.-
   H2O + UDP-2,3-bis(3-hydroxytetradecanoyl)glucosamine => UMP + Lipid X  (cytosol)
   Genes: peg.1603

11. 2-Dehydro-3-deoxy-D-octonate-8-phosphate, EC 4.1.2.16
   H2O + Phosphoenolpyruvate + D-Arabinose5-phosphate => Phosphate + H+ + 3-Deoxy-D-manno-octulosonate8-phosphate  (cytosol)
   Genes: peg.3440

12. 3-Deoxy-D-manno-octulosonate-8-phosphate 8-phosphohydrolase, EC 3.1.3.45
   H2O + 3-Deoxy-D-manno-octulosonate8-phosphate => Phosphate + H+ + KDO  (cytosol)
   Genes: peg.3558

13. CTP:3-deoxy-D-manno-octulosonate cytidylyltransferase, EC 2.7.7.38
   CTP + KDO => PPi + CMP-KDO  (cytosol)
   Genes: peg.2209

14. sedoheptulose 7-phosphate isomerase, EC 5.-.-.-
   Sedoheptulose7-phosphate <=> D-Glycero-D-manno-heptose7-phosphate  (cytosol)
   Genes: peg.271

15. D-glycero-D-manno-heptose 7-phosphate kinase, EC 2.7.-.-
   ATP + D-Glycero-D-manno-heptose7-phosphate <=> ADP + D-Glycero-D-manno-heptose1-7-bisphosphate  (cytosol)
   Genes: peg.3367

16. D-glycero-D-manno-heptose 1,7-bisphosphate phosphatase, EC 3.1.-.-
   H2O + D-Glycero-D-manno-heptose1-7-bisphosphate => Phosphate + H+ + D-Glycero-D-manno-heptose1-phosphate  (cytosol)
   Genes: peg.2554

17. D-glycero-D-manno-hepose 1-phosphate adenyltransferase, EC 2.7.-.-
   ATP + D-Glycero-D-manno-heptose1-phosphate <=> PPi + ADP-D-glycero-D-manno-heptose  (cytosol)
   Genes: peg.3367

18. ADP-D-glycero-D-manno-heptose 6-epimerase, EC 5.1.3.20
   ADP-D-glycero-D-manno-heptose <=> ADP-L-glycero-D-manno-heptose  (cytosol)
   Genes: INITIALGAPFILLING

Genes: peg.1477, peg.3440, peg.3367, peg.4191, peg.3558, peg.1871, peg.3773, peg.1478, peg.1603, peg.3368, peg.2512, peg.2554, peg.2209, peg.271, peg.1475, INITIALGAPFILLING